seed.pwy320 in an organism or community that the file does not name
Subsystem of Bacteria_sp_5 (MetabioinfomicsLab/Sanguineti_2025_code), a genome-scale metabolic model of an organism or community that the file does not name. It holds 7 reactions and 7 genes.

1. 5-aminolevulinate hydro-lyase (adding 5-aminolevulinate and cyclizing; porphobilinogen-forming) (rxn00029_c0), EC 4.2.1.24
   2 5-Aminolevulinate → 2 H2O + H+ + Porphobilinogen  (cytosol)
   Genes: mca_mca_bin_89263_contig_16327_367_1269
   KEGG R00036; MetaNetX MNXR103095

2. porphobilinogen:(4-[2-carboxyethyl]-3-[carboxymethyl]pyrrol-2-yl)methyltransferase (hydrolysing) (rxn00060_c0), EC 2.5.1.61, 4.3.1.8
   H2O + 4 Porphobilinogen → 4 NH3 + Hydroxymethylbilane  (cytosol)
   Genes: mca_mca_bin_89263_contig_140853_1363_2277
   KEGG R00084; MetaNetX MNXR100658

3. (S)-4-Amino-5-oxopentanoate 4,5-aminomutase (rxn01629_c0), EC 5.4.3.8
   5-Aminolevulinate ⇌ L-Glutamate1-semialdehyde  (cytosol)
   Genes: mca_mca_bin_89263_contig_176793_1119_2378
   KEGG R02272; MetaNetX MNXR99850

4. Uroporphyrinogen-III carboxy-lyase (rxn02288_c0), EC 4.1.1.37
   4 H+ + UroporphyrinogenIII → 4 CO2 + CoproporphyrinogenIII  (cytosol)
   Genes: mca_mca_bin_89263_contig_138743_1830_697 or mca_mca_bin_89263_contig_143089_1541_2509
   KEGG R03197; MetaNetX MNXR105140

5. coproporphyrinogen-III:S-adenosyl-L-methionine oxidoreductase(decarboxylating) (rxn04704_c0), EC 1.3.99.22, 1.3.98.3
   2 S-Adenosyl-L-methionine + CoproporphyrinogenIII → 2 CO2 + 2 L-Methionine + ProtoporphyrinogenIX + 2 5'-Deoxyadenosine  (cytosol)
   Genes: mca_mca_bin_89263_contig_96473_2245_1319
   KEGG R06895; MetaNetX MNXR96881

6. Uroporphyrinogen I carboxy-lyase (rxn03384_c0), EC 4.1.1.37
   4 H+ + UroporphyrinogenI → 4 CO2 + CoproporphyrinogenI  (cytosol)
   Genes: mca_mca_bin_89263_contig_138743_1830_697 or mca_mca_bin_89263_contig_143089_1541_2509
   KEGG R04972; MetaNetX MNXR105141

7. L-Glutamate:tRNA(Glu) ligase (AMP-forming) (rxn06937_c0), EC 6.1.1.17
   ATP + L-Glutamate + tRNA-Glu → PPi + H+ + AMP + L-Glutamyl-tRNA-Glu  (cytosol)
   Genes: mca_mca_bin_89263_contig_165802_1880_453
   KEGG R05578; MetaNetX MNXR100295

Genes: mca_mca_bin_89263_contig_16327_367_1269, mca_mca_bin_89263_contig_140853_1363_2277, mca_mca_bin_89263_contig_176793_1119_2378, mca_mca_bin_89263_contig_138743_1830_697, mca_mca_bin_89263_contig_143089_1541_2509, mca_mca_bin_89263_contig_96473_2245_1319, mca_mca_bin_89263_contig_165802_1880_453